193567.3 (emmamglass/PATHGENN): Vitamin B6 metabolism
Organism: Streptococcus pyogenes SSI-1
5 reactions and 3 genes.
The model file names no subsystems; reactions are grouped by the subsystem or pathway that their identifiers have in BiGG, VMH, KEGG or MetaCyc, so a group may be only a fragment of its pathway.
The model names genes by KEGG entries, such as rhj:HZY79_12550. These are probably homologs, not this organism's own genes.

1. NAD-dependent threonine 4-phosphate dehydrogenase (rxn03951_c), EC 1.1.1.262
   4-(Phosphonooxy)-threonine + NAD <=> 2-Amino-3-oxo-4-phosphonooxybutyrate + NADH + H+  (cytosol)
   Genes: rhj:HZY79_12550

2. rxn05116 (rxn05116_c)
   H+ + 2-Amino-3-oxo-4-phosphonooxybutyrate => 3-Amino-2-oxopropyl phosphate + CO2  (cytosol)
   Genes: rhj:HZY79_12550

3. Rxnbwi-11.D (rxn38691_c), EC 2.7.1.35
   Pyridoxal + ATP <=> Pyridoxal phosphate + ADP + H+  (cytosol)
   Genes: spm:spyM18_1965 or spg:SpyM3_0849

4. 2.7.1.35 (Plastidal) (rxn38692_c), EC 2.7.1.-
   Pyridoxol + ATP <=> Pyridoxine phosphate + ADP + H+  (cytosol)
   Genes: spm:spyM18_1965 or spg:SpyM3_0849

5. 2.7.1.35 (Plastidal) (rxn38694_c)
   PM + ATP <=> Pyridoxamine phosphate + ADP + H+  (cytosol)
   Genes: spm:spyM18_1965 or spg:SpyM3_0849